Pathway: Metabolic pathways - Haloferax volcanii wsp1 (part 3 of 6)
KEGG pathway hale01100
Organism: Haloferax volcanii wsp1 (Prokaryotes > Archaea > Methanobacteriota > Haloferax)
The steps and any description are KEGG's general ones. This genome's genes are matched to them by orthology.

## Lysine biosynthesis, succinyl-DAP pathway, aspartate => lysine (module M00016, partly present)
9. meso-2,6-Diaminoheptanedioate <=> L-Lysine. meso-2,6-Diaminoheptanedioate <=> L-Lysine + CO2 (R00451, EC 4.1.1.20). Catalysed by diaminopimelate decarboxylase: lysA (G3A49_08715).

## Deoxyribonucleotide biosynthesis, ADP/GDP/CDP/UDP => dATP/dGTP/dCTP/dUTP (module M00053, partly present)
1. ADP <=> dADP. dADP + Thioredoxin disulfide + H2O <=> Thioredoxin + ADP (R02017, EC 1.17.4.1). Catalysed by ribonucleoside-diphosphate reductase alpha chain: G3A49_15485.
2. dADP <=> dATP. ATP + dADP <=> ADP + dATP (R01137, EC 2.7.4.6). Catalysed by nucleoside-diphosphate kinase: ndk.
3. New starting compound: GDP <=> dGDP. dGDP + Thioredoxin disulfide + H2O <=> GDP + Thioredoxin (R02019, EC 1.17.4.1). Catalysed by ribonucleoside-diphosphate reductase alpha chain: G3A49_15485.
4. dGDP <=> dGTP. ATP + dGDP <=> ADP + dGTP (R01857, EC 2.7.4.6). Catalysed by nucleoside-diphosphate kinase: ndk.
5. New starting compound: CDP <=> dCDP. dCDP + Thioredoxin disulfide + H2O <=> Thioredoxin + CDP (R02024, EC 1.17.4.1). Catalysed by ribonucleoside-diphosphate reductase alpha chain: G3A49_15485.
6. dCDP <=> dCTP. ATP + dCDP <=> ADP + dCTP (R02326, EC 2.7.4.6). Catalysed by nucleoside-diphosphate kinase: ndk.
7. New starting compound: UDP <=> dUDP. dUDP + Thioredoxin disulfide + H2O <=> Thioredoxin + UDP (R02018, EC 1.17.4.1). Catalysed by ribonucleoside-diphosphate reductase alpha chain: G3A49_15485.
8. dUDP <=> dUTP. ATP + dUDP <=> ADP + dUTP (R02331, EC 2.7.4.6). Catalysed by nucleoside-diphosphate kinase: ndk.

## Reductive pentose phosphate cycle (Calvin cycle) (module M00165, partly present)
1. CO2 + D-Ribulose 1,5-bisphosphate <=> 3-Phospho-D-glycerate. D-Ribulose 1,5-bisphosphate + CO2 + H2O <=> 2 3-Phospho-D-glycerate (R00024, EC 4.1.1.39). Catalysed by ribulose-bisphosphate carboxylase large chain: rbcL.
2. 3-Phospho-D-glycerate <=> 3-Phospho-D-glyceroyl phosphate. Reaction R01512 (G3A49_02490), as in step 3 of module M00002.
3. 3-Phospho-D-glyceroyl phosphate <=> D-Glyceraldehyde 3-phosphate. Reaction R01061 (gap, G3A49_02475), as in step 2 of module M00002. Alternatively: Reaction R01063 (G3A49_02475), as in step 2 of module M00002.
4. D-Glyceraldehyde 3-phosphate <=> Glycerone phosphate. Reaction R01015 (tpiA), as in step 1 of module M00002.
5. D-Glyceraldehyde 3-phosphate + Glycerone phosphate <=> D-Fructose 1,6-bisphosphate. Reaction R01068 (G3A49_03975), as in step 4 of module M00001.
6. D-Fructose 1,6-bisphosphate <=> D-Fructose 6-phosphate. D-Fructose 1,6-bisphosphate + H2O <=> D-Fructose 6-phosphate + Orthophosphate (R00762, EC 3.1.3.11). Catalysed by fructose-1,6-bisphosphatase I: G3A49_10390, G3A49_14080.
7. D-Fructose 6-phosphate + D-Glyceraldehyde 3-phosphate <=> D-Erythrose 4-phosphate + D-Xylulose 5-phosphate. Reaction R01067. No gene is listed for this step.
8. D-Erythrose 4-phosphate + Glycerone phosphate <=> Sedoheptulose 1,7-bisphosphate. Reaction R01829. No gene is listed for this step.
9. From the product of step 7: D-Erythrose 4-phosphate + D-Fructose 6-phosphate <=> Sedoheptulose 7-phosphate + D-Glyceraldehyde 3-phosphate. Reaction R08575. No gene is listed for this step.
10. From the product of step 8: Sedoheptulose 1,7-bisphosphate <=> Sedoheptulose 7-phosphate. Reaction R01845. No gene is listed for this step.
11. Sedoheptulose 7-phosphate + D-Glyceraldehyde 3-phosphate <=> D-Ribose 5-phosphate + D-Xylulose 5-phosphate. Reaction R01641. No gene is listed for this step.
12. D-Ribose 5-phosphate <=> D-Ribulose 5-phosphate (R01056, EC 5.3.1.6). Catalysed by ribose 5-phosphate isomerase A: rpiA (G3A49_01365).
13. From the product of step 11: D-Xylulose 5-phosphate <=> D-Ribulose 5-phosphate. Reaction R01529. No gene is listed for this step.
14. D-Ribulose 5-phosphate <=> D-Ribulose 1,5-bisphosphate. Reaction R01523. No gene is listed for this step.

## Formaldehyde assimilation, serine pathway (module M00346, partly present)
1. Glycine <=> L-Serine. 5,10-Methylenetetrahydrofolate + Glycine + H2O <=> Tetrahydrofolate + L-Serine (R00945, EC 2.1.2.1). Catalysed by glycine hydroxymethyltransferase: G3A49_07155, G3A49_17905.
2. L-Serine <=> Hydroxypyruvate. L-Serine + Glyoxylate <=> Hydroxypyruvate + Glycine (R00588, EC 2.6.1.45). Catalysed by alanine-glyoxylate transaminase / serine-glyoxylate transaminase / serine-pyruvate transaminase: G3A49_17060.
3. Hydroxypyruvate <=> D-Glycerate. Reaction R01388. No gene is listed for this step.
4. D-Glycerate <=> 2-Phospho-D-glycerate. D-Glycerate + ATP <=> 2-Phospho-D-glycerate + ADP (R08572, EC 2.7.1.165). Catalysed by glycerate 2-kinase: G3A49_10885.
5. 2-Phospho-D-glycerate <=> Phosphoenolpyruvate. Reaction R00658 (eno), as in step 5 of module M00002.
6. Phosphoenolpyruvate <=> Oxaloacetate. Reaction R00345 (ppc), as in step 3 of module M00173.
7. Oxaloacetate <=> (S)-Malate. Reaction R00342 (G3A49_00355), as in step 10 of module M00009.
8. (S)-Malate <=> L-Malyl-CoA. Reaction R01256. No gene is listed for this step.
9. L-Malyl-CoA <=> Glyoxylate. Reaction R00473 (G3A49_07690, G3A49_12900), as in step 5 of module M00012.
10. Glyoxylate <=> Glycine. Reaction R00588 (G3A49_17060), as in step 2 of module M00346.

## Methionine biosynthesis, aspartate => homoserine => methionine (module M00017, partly present)
1. L-Aspartate <=> 4-Phospho-L-aspartate. Reaction R00480 (G3A49_00425), as in step 1 of module M00018.
2. 4-Phospho-L-aspartate <=> L-Aspartate 4-semialdehyde. Reaction R02291 (asd), as in step 2 of module M00018.
3. L-Aspartate 4-semialdehyde <=> L-Homoserine. Reaction R01773 (G3A49_02005, G3A49_03040), as in step 3 of module M00018. Alternatively: Reaction R01775 (G3A49_02005, G3A49_03040), as in step 3 of module M00018.
4. L-Homoserine <=> O-Succinyl-L-homoserine. Succinyl-CoA + L-Homoserine <=> CoA + O-Succinyl-L-homoserine (R01777, EC 2.3.1.46). Catalysed by homoserine O-acetyltransferase/O-succinyltransferase: metX (G3A49_00295).
5. O-Succinyl-L-homoserine <=> L-Cystathionine. Reaction R03260. No gene is listed for this step.
6. From the product of step 3: L-Homoserine <=> O-Phospho-L-homoserine. Reaction R01771 (G3A49_14900), as in step 4 of module M00018.
7. O-Phospho-L-homoserine <=> L-Cystathionine. Reaction R13363. No gene is listed for this step.
8. L-Cystathionine <=> L-Homocysteine. Reaction R01286. No gene is listed for this step.
9. L-Homocysteine <=> L-Methionine. 5-Methyltetrahydropteroyltri-L-glutamate + L-Homocysteine <=> Tetrahydropteroyltri-L-glutamate + L-Methionine (R04405, EC 2.1.1.14). Catalysed by 5-methyltetrahydropteroyltriglutamate--homocysteine methyltransferase: G3A49_17400, G3A49_17405.

## Heme biosynthesis, plants and bacteria, glutamate => heme (module M00121, partly present)
1. L-Glutamate <=> L-Glutamyl-tRNA(Glu). tRNA(Glu) + L-Glutamate + ATP <=> L-Glutamyl-tRNA(Glu) + Diphosphate + AMP (R05578, EC 6.1.1.17). Catalysed by glutamyl-tRNA synthetase: G3A49_17325.
2. L-Glutamyl-tRNA(Glu) <=> (S)-4-Amino-5-oxopentanoate. L-Glutamyl-tRNA(Glu) + NADPH + H+ <=> (S)-4-Amino-5-oxopentanoate + tRNA(Glu) + NADP+ (R04109, EC 1.2.1.70). Catalysed by glutamyl-tRNA reductase: G3A49_14770.
3. (S)-4-Amino-5-oxopentanoate <=> 5-Aminolevulinate. 5-Aminolevulinate <=> (S)-4-Amino-5-oxopentanoate (R02272, EC 5.4.3.8). Catalysed by glutamate-1-semialdehyde 2,1-aminomutase: G3A49_00780.
4. 5-Aminolevulinate <=> Porphobilinogen. 2 5-Aminolevulinate <=> Porphobilinogen + 2 H2O (R00036, EC 4.2.1.24). Catalysed by porphobilinogen synthase: hemB (G3A49_00810).
5. Porphobilinogen <=> Hydroxymethylbilane. 4 Porphobilinogen + H2O <=> Hydroxymethylbilane + 4 Ammonia (R00084, EC 2.5.1.61). Catalysed by hydroxymethylbilane synthase: hemC (G3A49_00765).
6. Hydroxymethylbilane <=> Uroporphyrinogen III. Hydroxymethylbilane <=> Uroporphyrinogen III + H2O (R03165, EC 4.2.1.75). Catalysed by uroporphyrinogen-III synthase: G3A49_00755.
7. Uroporphyrinogen III <=> Coproporphyrinogen III. Reaction R03197. No gene is listed for this step.
8. Coproporphyrinogen III <=> Protoporphyrinogen IX. Reaction R03220 or R06895. No gene is listed for this step.
9. Protoporphyrinogen IX <=> Protoporphyrin. Protoporphyrinogen IX + 3 Quinone <=> Protoporphyrin + 3 Hydroquinone (R09489, EC 1.3.5.3). Catalysed by menaquinone-dependent protoporphyrinogen oxidase: G3A49_17050.
10. Protoporphyrin <=> Heme. Reaction R00310. No gene is listed for this step.

## Cobalamin biosynthesis, aerobic, uroporphyrinogen III => precorrin 2 => cobyrinate a,c-diamide (module M00925, partly present)
1. Uroporphyrinogen III <=> Precorrin 2. Reaction R03194 (cobA), as in step 1 of module M00924.
2. Precorrin 2 <=> Precorrin 3A. S-Adenosyl-L-methionine + Precorrin 2 <=> S-Adenosyl-L-homocysteine + Precorrin 3A + H+ (R03948, EC 2.1.1.130). Catalysed by precorrin-2/cobalt-factor-2 C20-methyltransferase: G3A49_06880.
3. Precorrin 3A <=> Precorrin 3B. Reaction R05217. No gene is listed for this step.
4. Precorrin 3B <=> Precorrin 4. S-Adenosyl-L-methionine + Precorrin 3B <=> S-Adenosyl-L-homocysteine + Precorrin 4 (R05180, EC 2.1.1.131). Catalysed by precorrin-3B C17-methyltransferase / cobalt-factor III methyltransferase: G3A49_06895, cobJ.
5. Precorrin 4 <=> Precorrin 5. S-Adenosyl-L-methionine + Precorrin 4 <=> S-Adenosyl-L-homocysteine + Precorrin 5 (R05181, EC 2.1.1.133). Catalysed by precorrin-4/cobalt-precorrin-4 C11-methyltransferase: cobM.
6. Precorrin 5 <=> Precorrin 6X. Reaction R05219. No gene is listed for this step.
7. Precorrin 6X <=> Precorrin 6Y. Reaction R05150. No gene is listed for this step.
8. Precorrin 6Y <=> Precorrin 8X. Reaction R05149. No gene is listed for this step.
9. Precorrin 8X <=> Hydrogenobyrinate (R05177, EC 5.4.99.61). Catalysed by precorrin-8X/cobalt-precorrin-8 methylmutase: G3A49_06940.
10. Hydrogenobyrinate <=> Hydrogenobyrinate a,c diamide. Hydrogenobyrinate + 2 L-Glutamine + 2 ATP + 2 H2O <=> Hydrogenobyrinate a,c diamide + 2 Orthophosphate + 2 L-Glutamate + 2 ADP (R05224, EC 6.3.5.9). Catalysed by cobyrinic acid a,c-diamide synthase: G3A49_05545.
11. Hydrogenobyrinate a,c diamide <=> Cob(II)yrinate a,c diamide. Hydrogenobyrinate a,c diamide + Cobalt ion + ATP + H2O <=> Cob(II)yrinate a,c diamide + Orthophosphate + ADP + H+ (R05227, EC 6.6.1.2). Catalysed by cobaltochelatase CobN: cobN (G3A49_06935).

## Menaquinone biosynthesis, chorismate (+ polyprenyl-PP) => menaquinol (module M00116, partly present)
1. Chorismate <=> Isochorismate (R01717, EC 5.4.4.2). Catalysed by menaquinone-specific isochorismate synthase: G3A49_10505.
2. Isochorismate <=> 2-Succinyl-5-enolpyruvyl-6-hydroxy-3-cyclohexene-1-carboxylate. Isochorismate + 2-Oxoglutarate <=> 2-Succinyl-5-enolpyruvyl-6-hydroxy-3-cyclohexene-1-carboxylate + CO2 (R08165, EC 2.2.1.9). Catalysed by 2-succinyl-5-enolpyruvyl-6-hydroxy-3-cyclohexene-1-carboxylate synthase: menD (G3A49_10500).
3. 2-Succinyl-5-enolpyruvyl-6-hydroxy-3-cyclohexene-1-carboxylate <=> (1R,6R)-6-Hydroxy-2-succinylcyclohexa-2,4-diene-1-carboxylate. Reaction R08166. No gene is listed for this step.
4. (1R,6R)-6-Hydroxy-2-succinylcyclohexa-2,4-diene-1-carboxylate <=> 2-Succinylbenzoate. 2-Succinylbenzoate + H2O <=> (1R,6R)-6-Hydroxy-2-succinylcyclohexa-2,4-diene-1-carboxylate (R04031, EC 4.2.1.113). Catalysed by o-succinylbenzoate synthase: menC (G3A49_10460).
5. 2-Succinylbenzoate <=> 2-Succinylbenzoyl-CoA. ATP + 2-Succinylbenzoate + CoA <=> AMP + Diphosphate + 2-Succinylbenzoyl-CoA (R04030, EC 6.2.1.26). Catalysed by o-succinylbenzoate---CoA ligase: menE (G3A49_10080).
6. 2-Succinylbenzoyl-CoA <=> 1,4-Dihydroxy-2-naphthoyl-CoA. 2-Succinylbenzoyl-CoA <=> 1,4-Dihydroxy-2-naphthoyl-CoA + H2O (R07263, EC 4.1.3.36). Catalysed by naphthoate synthase: G3A49_10480.
7. 1,4-Dihydroxy-2-naphthoyl-CoA <=> 1,4-Dihydroxy-2-naphthoate. Reaction R07262. No gene is listed for this step.
8. 1,4-Dihydroxy-2-naphthoate + all-trans-Polyprenyl diphosphate <=> Demethylmenaquinol. all-trans-Polyprenyl diphosphate + 1,4-Dihydroxy-2-naphthoate <=> Demethylmenaquinol + Diphosphate + CO2 (R10757, EC 2.5.1.74). Catalysed by 1,4-dihydroxy-2-naphthoate polyprenyltransferase: G3A49_10465.
9. Demethylmenaquinol <=> Menaquinol. Reaction R09736. No gene is listed for this step.

## Cobalamin biosynthesis, cobyrinate a,c-diamide => cobalamin (module M00122, partly present)
1. Cob(II)yrinate a,c diamide <=> Adenosyl cobyrinate a,c diamide. 2 ATP + 2 Cob(II)yrinate a,c diamide + [Reduced NADPH---hemoprotein reductase] <=> 2 Triphosphate + 2 Adenosyl cobyrinate a,c diamide + [Oxidized NADPH---hemoprotein reductase] (R12184, EC 2.5.1.17). Catalysed by cob(I)alamin adenosyltransferase: G3A49_15195; cob(I)alamin adenosyltransferase: G3A49_05550.
2. Adenosyl cobyrinate a,c diamide <=> Adenosyl cobyrinate hexaamide. Adenosyl cobyrinate a,c diamide + 4 L-Glutamine + 4 ATP + 4 H2O <=> Adenosyl cobyrinate hexaamide + 4 L-Glutamate + 4 Orthophosphate + 4 ADP (R05225, EC 6.3.5.10). Catalysed by adenosylcobyric acid synthase: G3A49_05855.
3. Adenosyl cobyrinate hexaamide <=> Adenosyl cobinamide. ATP + Adenosyl cobyrinate hexaamide + (R)-1-Aminopropan-2-ol <=> ADP + Orthophosphate + Adenosyl cobinamide (R07302, EC 6.3.1.10). Catalysed by adenosylcobinamide-phosphate synthase: cobD (G3A49_02975).
4. Adenosyl cobinamide <=> Adenosyl cobinamide phosphate. Reaction R05221 or R06558. No gene is listed for this step.
  Alternative to steps 3-4: Adenosyl cobyrinate hexaamide <=> Adenosyl cobinamide phosphate. Adenosyl cobyrinate hexaamide + D-1-Aminopropan-2-ol O-phosphate + ATP <=> Adenosyl cobinamide phosphate + ADP + Orthophosphate (R06529, EC 6.3.1.10). Catalysed by adenosylcobinamide-phosphate synthase: cobD.
5. Adenosyl cobinamide phosphate <=> Adenosine-GDP-cobinamide. Adenosyl cobinamide phosphate + GTP <=> Adenosine-GDP-cobinamide + Diphosphate (R05222, EC 2.7.7.62). Catalysed by adenosylcobinamide-phosphate guanylyltransferase: G3A49_02985.
6. New starting compound: Dimethylbenzimidazole <=> N1-(5-Phospho-alpha-D-ribosyl)-5,6-dimethylbenzimidazole. Reaction R04148. No gene is listed for this step.
7. N1-(5-Phospho-alpha-D-ribosyl)-5,6-dimethylbenzimidazole <=> alpha-Ribazole. Reaction R04594. No gene is listed for this step.
8. Adenosine-GDP-cobinamide + alpha-Ribazole <=> Cobamide coenzyme. Cobamide coenzyme + GMP <=> Adenosine-GDP-cobinamide + alpha-Ribazole (R05223, EC 2.7.8.26). Catalysed by adenosylcobinamide-GDP ribazoletransferase: cobS (G3A49_02980).

## Pyrimidine deoxyribonucleotide biosynthesis, UDP => dTTP (module M00938, partly present)
1. UDP <=> dUDP. Reaction R02018 (G3A49_15485), as in step 7 of module M00053.
2. dUDP <=> dUTP. Reaction R02331 (ndk), as in step 8 of module M00053.
3. dUTP <=> dUMP. dUTP + H2O <=> dUMP + Diphosphate (R02100, EC 3.6.1.23). Catalysed by dUTP diphosphatase: G3A49_12770.
4. dUMP <=> dTMP. dUMP + 5,10-Methylenetetrahydrofolate <=> Dihydrofolate + dTMP (R02101, EC 2.1.1.45). Catalysed by thymidylate synthase: thyA (G3A49_18430).
5. dTMP <=> dTDP. ATP + dTMP <=> ADP + dTDP (R02094, EC 2.7.4.9). Catalysed by dTMP kinase: G3A49_14475.
6. dTDP <=> dTTP. ATP + dTDP <=> ADP + dTTP (R02093, EC 2.7.4.6). Catalysed by nucleoside-diphosphate kinase: ndk.

## Shikimate pathway, phosphoenolpyruvate + erythrose-4P => chorismate (module M00022, partly present)
1. Phosphoenolpyruvate + D-Erythrose 4-phosphate <=> 2-Dehydro-3-deoxy-D-arabino-heptonate 7-phosphate. Reaction R01826. No gene is listed for this step.
2. 2-Dehydro-3-deoxy-D-arabino-heptonate 7-phosphate <=> 3-Dehydroquinate. Reaction R03083. No gene is listed for this step.
3. 3-Dehydroquinate <=> 3-Dehydroshikimate. 3-Dehydroquinate <=> 3-Dehydroshikimate + H2O (R03084, EC 4.2.1.10). Catalysed by 3-dehydroquinate dehydratase I: G3A49_03045.
4. 3-Dehydroshikimate <=> Shikimate. Shikimate + NADP+ <=> 3-Dehydroshikimate + NADPH + H+ (R02413, EC 1.1.1.25). Catalysed by shikimate dehydrogenase: G3A49_03615.
5. Shikimate <=> Shikimate 3-phosphate. ATP + Shikimate <=> ADP + Shikimate 3-phosphate (R02412, EC 2.7.1.71). Catalysed by shikimate kinase: G3A49_09830.
6. Shikimate 3-phosphate <=> 5-O-(1-Carboxyvinyl)-3-phosphoshikimate. Phosphoenolpyruvate + Shikimate 3-phosphate <=> Orthophosphate + 5-O-(1-Carboxyvinyl)-3-phosphoshikimate (R03460, EC 2.5.1.19). Catalysed by 3-phosphoshikimate 1-carboxyvinyltransferase: aroA (G3A49_09745).
7. 5-O-(1-Carboxyvinyl)-3-phosphoshikimate <=> Chorismate. 5-O-(1-Carboxyvinyl)-3-phosphoshikimate <=> Chorismate + Orthophosphate (R01714, EC 4.2.3.5). Catalysed by chorismate synthase: aroC (G3A49_09730).

## NAD biosynthesis, aspartate => quinolinate => NAD (module M00115, partly present)
1. L-Aspartate <=> Iminoaspartate. L-Aspartate + Oxygen <=> Iminoaspartate + Hydrogen peroxide (R00481, EC 1.4.3.16). Catalysed by L-aspartate oxidase: G3A49_16595.
2. Iminoaspartate <=> Quinolinate. Quinolinate + 2 H2O + Orthophosphate <=> Iminoaspartate + Glycerone phosphate (R04292, EC 2.5.1.72). Catalysed by quinolinate synthase: nadA (G3A49_16600).
3. Quinolinate <=> Nicotinate D-ribonucleotide. Nicotinate D-ribonucleotide + Diphosphate + CO2 <=> Quinolinate + 5-Phospho-alpha-D-ribose 1-diphosphate (R03348, EC 2.4.2.19). Catalysed by nicotinate-nucleotide pyrophosphorylase (carboxylating): nadC (G3A49_16590).
4. Nicotinate D-ribonucleotide <=> Deamino-NAD+. ATP + Nicotinate D-ribonucleotide <=> Diphosphate + Deamino-NAD+ (R03005, EC 2.7.7.1). Catalysed by nicotinamide-nucleotide adenylyltransferase: G3A49_03935.
5. Deamino-NAD+ <=> NAD+. ATP + Deamino-NAD+ + Ammonia <=> AMP + Diphosphate + NAD+ (R00189, EC 6.3.1.5). Catalysed by NAD+ synthase: G3A49_12390.

## Riboflavin biosynthesis, fungi, GTP => riboflavin/FMN/FAD (module M00911, partly present)
1. GTP <=> 2,5-Diamino-6-(5-phospho-D-ribosylamino)pyrimidin-4(3H)-one. Reaction R00425. No gene is listed for this step.
2. 2,5-Diamino-6-(5-phospho-D-ribosylamino)pyrimidin-4(3H)-one => 2,5-Diamino-6-(5-phospho-D-ribitylamino)pyrimidin-4(3H)-one. 2,5-Diamino-6-(5-phospho-D-ribosylamino)pyrimidin-4(3H)-one + NADH + H+ <=> 2,5-Diamino-6-(5-phospho-D-ribitylamino)pyrimidin-4(3H)-one + NAD+ (R09375, EC 1.1.1.302). Catalysed by 2,5-diamino-6-(ribosylamino)-4(3H)-pyrimidinone 5'-phosphate reductase: G3A49_09915. Alternatively: 2,5-Diamino-6-(5-phospho-D-ribosylamino)pyrimidin-4(3H)-one + NADPH + H+ <=> 2,5-Diamino-6-(5-phospho-D-ribitylamino)pyrimidin-4(3H)-one + NADP+ (R09376, EC 1.1.1.302). Catalysed by 2,5-diamino-6-(ribosylamino)-4(3H)-pyrimidinone 5'-phosphate reductase: G3A49_09915.
3. 2,5-Diamino-6-(5-phospho-D-ribitylamino)pyrimidin-4(3H)-one <=> 5-Amino-6-(5'-phospho-D-ribitylamino)uracil. Reaction R09377. No gene is listed for this step.
4. 5-Amino-6-(5'-phospho-D-ribitylamino)uracil <=> 5-Amino-6-(1-D-ribitylamino)uracil. Reaction R07280. No gene is listed for this step.
5. New starting compound: D-Ribulose 5-phosphate <=> L-3,4-Dihydroxybutan-2-one 4-phosphate. D-Ribulose 5-phosphate <=> L-3,4-Dihydroxybutan-2-one 4-phosphate + Formate (R07281, EC 4.1.99.12). Catalysed by 3,4-dihydroxy 2-butanone 4-phosphate synthase: ribB (G3A49_01850).
6. 5-Amino-6-(1-D-ribitylamino)uracil + L-3,4-Dihydroxybutan-2-one 4-phosphate <=> 6,7-Dimethyl-8-(D-ribityl)lumazine. 5-Amino-6-(1-D-ribitylamino)uracil + L-3,4-Dihydroxybutan-2-one 4-phosphate <=> 6,7-Dimethyl-8-(D-ribityl)lumazine + 2 H2O + Orthophosphate (R04457, EC 2.5.1.78). Catalysed by 6,7-dimethyl-8-ribityllumazine synthase: G3A49_04855.
7. 6,7-Dimethyl-8-(D-ribityl)lumazine <=> Riboflavin. 2 6,7-Dimethyl-8-(D-ribityl)lumazine <=> Riboflavin + 5-Amino-6-(1-D-ribitylamino)uracil (R00066, EC 2.5.1.9). Catalysed by riboflavin synthase: G3A49_02140.
8. Riboflavin <=> FMN. Reaction R00549. No gene is listed for this step.
9. FMN <=> FAD. ATP + FMN <=> Diphosphate + FAD (R00161, EC 2.7.7.2). Catalysed by FAD synthetase: G3A49_08305.

## Methylcitrate cycle (module M00982, partly present)
1. Oxaloacetate + Propanoyl-CoA <=> 2-Methylcitrate. Reaction R00931. No gene is listed for this step.
2. 2-Methylcitrate <=> 2-Methyl-trans-aconitate. Reaction R11263. No gene is listed for this step.
3. 2-Methyl-trans-aconitate <=> (Z)-But-2-ene-1,2,3-tricarboxylate. Reaction R11264. No gene is listed for this step.
4. (Z)-But-2-ene-1,2,3-tricarboxylate <=> (2S,3R)-3-Hydroxybutane-1,2,3-tricarboxylate. (2S,3R)-3-Hydroxybutane-1,2,3-tricarboxylate <=> (Z)-But-2-ene-1,2,3-tricarboxylate + H2O (R04425, EC 4.2.1.99). Catalysed by aconitate hydratase A / 2-methylisocitrate dehydratase: G3A49_02760.
5. (2S,3R)-3-Hydroxybutane-1,2,3-tricarboxylate <=> Succinate. (2S,3R)-3-Hydroxybutane-1,2,3-tricarboxylate <=> Pyruvate + Succinate (R00409, EC 4.1.3.30). Catalysed by isocitrate/methylisocitrate lyase: G3A49_12905.
6. Succinate <=> Fumarate. Reaction R02164 (G3A49_17725, G3A49_17730, sdhC, G3A49_17735), as in step 8 of module M00009.
7. Fumarate <=> (S)-Malate. Reaction R01082 (G3A49_18345), as in step 9 of module M00009.
8. (S)-Malate <=> Oxaloacetate. Reaction R00342 (G3A49_00355), as in step 10 of module M00009.

## Lysine biosynthesis, mediated by LysW, 2-aminoadipate => lysine (module M00031, partly present)
1. L-2-Aminoadipate <=> LysW-gamma-L-alpha-aminoadipate. Reaction R09775. No gene is listed for this step.
2. LysW-gamma-L-alpha-aminoadipate <=> LysW-gamma-L-alpha-aminoadipyl 6-phosphate. LysW-gamma-L-alpha-aminoadipate + ATP <=> LysW-gamma-L-alpha-aminoadipyl 6-phosphate + ADP (R09776, EC 2.7.2.17). Catalysed by [amino group carrier protein]-L-2-aminoadipate/L-glutamate 6-kinase: G3A49_00600.
3. LysW-gamma-L-alpha-aminoadipyl 6-phosphate <=> LysW-gamma-L-alpha-aminoadipate 6-semialdehyde. LysW-gamma-L-alpha-aminoadipyl 6-phosphate + NADPH + H+ <=> LysW-gamma-L-alpha-aminoadipate 6-semialdehyde + NADP+ + Orthophosphate (R09777, EC 1.2.1.103). Catalysed by [amino group carrier protein]-6-phospho-L-2-aminoadipate/5-phospho-L-glutamate reductase: G3A49_00605.
4. LysW-gamma-L-alpha-aminoadipate 6-semialdehyde <=> LysW-gamma-L-lysine. LysW-gamma-L-alpha-aminoadipate 6-semialdehyde + L-Glutamate <=> LysW-gamma-L-lysine + 2-Oxoglutarate (R09778, EC 2.6.1.118). Catalysed by [amino-group carrier protein]-gamma-(L-lysyl/L-ornithyl)-L-glutamate aminotransferase: G3A49_00595.
5. LysW-gamma-L-lysine <=> L-Lysine. LysW-gamma-L-lysine + H2O <=> L-Lysine + alpha-Aminoadipate carrier protein LysW (R09779, EC 3.5.1.130). Catalysed by [amino group carrier protein]-lysine/ornithine hydrolase: G3A49_00590.

## Pyrimidine degradation, uracil => beta-alanine, thymine => 3-aminoisobutanoate (module M00046, partly present)
1. Uracil <=> 5,6-Dihydrouracil. Reaction R00978 or R00977. No gene is listed for this step.
2. 5,6-Dihydrouracil <=> 3-Ureidopropionate. 5,6-Dihydrouracil + H2O <=> 3-Ureidopropionate (R02269, EC 3.5.2.2). Catalysed by dihydropyrimidinase: G3A49_05935.
3. 3-Ureidopropionate <=> beta-Alanine. 3-Ureidopropionate + H2O <=> beta-Alanine + CO2 + Ammonia (R00905, EC 3.5.1.6). Catalysed by beta-ureidopropionase / N-carbamoyl-L-amino-acid hydrolase: G3A49_05265.
4. New starting compound: Thymine <=> (R)-5,6-Dihydrothymine. Reaction R01415 or R11026. No gene is listed for this step.
5. (R)-5,6-Dihydrothymine <=> (R)-3-Ureidoisobutyrate. (R)-5,6-Dihydrothymine + H2O <=> (R)-3-Ureidoisobutyrate (R03055, EC 3.5.2.2). Catalysed by dihydropyrimidinase: G3A49_05935.
6. (R)-3-Ureidoisobutyrate <=> (R)-3-Amino-2-methylpropanoate. (R)-3-Ureidoisobutyrate + H2O <=> (R)-3-Amino-2-methylpropanoate + CO2 + Ammonia (R04666, EC 3.5.1.6). Catalysed by beta-ureidopropionase / N-carbamoyl-L-amino-acid hydrolase: G3A49_05265.

## Guanine ribonucleotide biosynthesis, IMP => GDP,GTP (module M00050, partly present)
1. IMP <=> Xanthosine 5'-phosphate. IMP + NAD+ + H2O <=> Xanthosine 5'-phosphate + NADH + H+ (R01130, EC 1.1.1.205). Catalysed by IMP dehydrogenase: G3A49_06000, guaB (G3A49_09555).
2. Xanthosine 5'-phosphate <=> GMP. ATP + Xanthosine 5'-phosphate + Ammonia <=> AMP + Diphosphate + GMP (R01230, EC 6.3.5.2). Catalysed by GMP synthase (glutamine-hydrolysing): G3A49_01430, G3A49_02515, G3A49_03305, guaA (G3A49_16835). Alternatively: ATP + Xanthosine 5'-phosphate + L-Glutamine + H2O <=> AMP + Diphosphate + GMP + L-Glutamate (R01231, EC 6.3.5.2). Catalysed by GMP synthase (glutamine-hydrolysing): G3A49_01430, G3A49_02515, G3A49_03305, guaA.
3. GMP <=> GDP. Reaction R00332. No gene is listed for this step.
4. GDP <=> GTP. ATP + GDP <=> ADP + GTP (R00330, EC 2.7.4.6). Catalysed by nucleoside-diphosphate kinase: ndk.

## Betaine degradation, bacteria, betaine => pyruvate (module M00975, partly present)
1. Betaine <=> N,N-Dimethylglycine. Reaction R13016. No gene is listed for this step.
2. N,N-Dimethylglycine <=> Sarcosine. N,N-Dimethylglycine + Tetrahydrofolate + Oxygen <=> Sarcosine + 5,10-Methylenetetrahydrofolate + Hydrogen peroxide (R01564, EC 1.5.3.10). Catalysed by dimethylglycine oxidase: G3A49_07115.
3. Sarcosine <=> Glycine. Sarcosine + H2O + Oxygen <=> Glycine + Formaldehyde + Hydrogen peroxide (R00610, EC 1.5.3.1). Catalysed by sarcosine oxidase: solA (G3A49_07125).
4. Glycine <=> L-Serine. Reaction R00945 (G3A49_07155, G3A49_17905), as in step 1 of module M00346.
5. L-Serine <=> Pyruvate. L-Serine <=> Pyruvate + Ammonia (R00220, EC 4.3.1.19). Catalysed by threonine dehydratase: G3A49_02405, G3A49_07150, G3A49_07530.

## Phenylalanine biosynthesis, chorismate => phenylpyruvate => phenylalanine (module M00024, partly present)
1. Chorismate <=> Prephenate (R01715, EC 5.4.99.5). Catalysed by chorismate mutase: G3A49_09825.
2. Prephenate <=> Phenylpyruvate. Prephenate <=> Phenylpyruvate + H2O + CO2 (R01373, EC 4.2.1.51). Catalysed by prephenate dehydratase: pheA (G3A49_02325).
3. Phenylpyruvate <=> L-Phenylalanine. L-Phenylalanine + 2-Oxoglutarate <=> Phenylpyruvate + L-Glutamate (R00694, EC 2.6.1.1, 2.6.1.9). Catalysed by aspartate aminotransferase: G3A49_04850, G3A49_11135; histidinol-phosphate aminotransferase: G3A49_03005, G3A49_09670.

## Tyrosine biosynthesis, chorismate => HPP => tyrosine (module M00025, partly present)
1. Chorismate <=> Prephenate. Reaction R01715 (G3A49_09825), as in step 1 of module M00024.
2. Prephenate <=> 3-(4-Hydroxyphenyl)pyruvate. Prephenate + NAD+ <=> 3-(4-Hydroxyphenyl)pyruvate + CO2 + NADH + H+ (R01728, EC 1.3.1.12). Catalysed by prephenate dehydrogenase: G3A49_09770.
3. 3-(4-Hydroxyphenyl)pyruvate <=> L-Tyrosine. L-Tyrosine + 2-Oxoglutarate <=> 3-(4-Hydroxyphenyl)pyruvate + L-Glutamate (R00734, EC 2.6.1.1, 2.6.1.9). Catalysed by aspartate aminotransferase: G3A49_04850, G3A49_11135; histidinol-phosphate aminotransferase: G3A49_03005, G3A49_09670.

## GABA (gamma-Aminobutyrate) shunt (module M00027, partly present)
1. L-Glutamate <=> 4-Aminobutanoate. Reaction R00261. No gene is listed for this step.
2. 4-Aminobutanoate <=> Succinate semialdehyde. 4-Aminobutanoate + 2-Oxoglutarate <=> Succinate semialdehyde + L-Glutamate (R01648, EC 2.6.1.19). Catalysed by 4-aminobutyrate aminotransferase: G3A49_07535, G3A49_13995, G3A49_17945; 4-aminobutyrate aminotransferase / (S)-3-amino-2-methylpropionate transaminase / 5-aminovalerate transaminase: G3A49_06840.
3. Succinate semialdehyde <=> Succinate. Succinate semialdehyde + NAD+ + H2O <=> Succinate + NADH + H+ (R00713, EC 1.2.1.16). Catalysed by succinate-semialdehyde dehydrogenase / glutarate-semialdehyde dehydrogenase: G3A49_06845. Alternatively: Succinate semialdehyde + NADP+ + H2O <=> Succinate + NADPH + H+ (R00714, EC 1.2.1.16, 1.2.1.79). Catalysed by succinate-semialdehyde dehydrogenase / glutarate-semialdehyde dehydrogenase: G3A49_06845.

## Methionine degradation (module M00035, partly present)
1. L-Methionine <=> S-Adenosyl-L-methionine. Orthophosphate + Diphosphate + S-Adenosyl-L-methionine <=> ATP + L-Methionine + H2O (R00177, EC 2.5.1.6). Catalysed by S-adenosylmethionine synthetase: G3A49_11350.
2. S-Adenosyl-L-methionine <=> S-Adenosyl-L-homocysteine. S-Adenosyl-L-methionine + DNA cytosine <=> S-Adenosyl-L-homocysteine + 5-Methylcytosine in DNA (R04858, EC 2.1.1.37). Catalysed by DNA (cytosine-5)-methyltransferase 1: G3A49_08015.
3. S-Adenosyl-L-homocysteine <=> L-Homocysteine. S-Adenosyl-L-homocysteine + H2O <=> Adenosine + L-Homocysteine (R00192, EC 3.13.2.1). Catalysed by adenosylhomocysteinase: G3A49_01240.
4. L-Serine + L-Homocysteine <=> L-Cystathionine. Reaction R01290. No gene is listed for this step.

## Non-phosphorylative Entner-Doudoroff pathway, gluconate/galactonate => glycerate (module M00309, partly present)
1. D-Gluconic acid <=> 2-Dehydro-3-deoxy-D-gluconate. Reaction R01538 (G3A49_10595), as in step 1 of module M00308.
2. 2-Dehydro-3-deoxy-D-gluconate <=> D-Glyceraldehyde + Pyruvate. Reaction R08570. No gene is listed for this step.
3. New starting compound: D-Galactonate <=> 2-Dehydro-3-deoxy-D-galactonate. D-Galactonate <=> 2-Dehydro-3-deoxy-D-galactonate + H2O (R03033, EC 4.2.1.140, 4.2.1.6). Catalysed by galactonate dehydratase: dgoD (G3A49_05310); gluconate/galactonate dehydratase: G3A49_10595.
4. 2-Dehydro-3-deoxy-D-galactonate <=> D-Glyceraldehyde + Pyruvate. Reaction R10616. No gene is listed for this step.
5. D-Glyceraldehyde <=> D-Glycerate. D-Glyceraldehyde + H2O + Oxidized ferredoxin <=> D-Glycerate + H+ + Reduced ferredoxin (R08571, EC 1.2.7.5). Catalysed by aldehyde:ferredoxin oxidoreductase: G3A49_07560, G3A49_07600, G3A49_14365.

## Polyamine biosynthesis, arginine => agmatine => putrescine => spermidine (module M00133, partly present)
1. L-Arginine <=> Agmatine. L-Arginine <=> Agmatine + CO2 (R00566, EC 4.1.1.19). Catalysed by arginine decarboxylase: G3A49_12780.
2. Agmatine <=> Putrescine. Agmatine + H2O <=> Putrescine + Urea (R01157, EC 3.5.3.11). Catalysed by agmatinase: speB (G3A49_14710).
3. New starting compound: S-Adenosyl-L-methionine <=> S-Adenosylmethioninamine. Reaction R00178. No gene is listed for this step.
4. S-Adenosylmethioninamine + Putrescine <=> Spermidine. S-Adenosylmethioninamine + Putrescine <=> 5'-Methylthioadenosine + Spermidine (R01920, EC 2.5.1.16). Catalysed by spermidine synthase: G3A49_07295.

## C1-unit interconversion, prokaryotes (module M00140, partly present)
1. Tetrahydrofolate <=> 5,10-Methylenetetrahydrofolate. Reaction R00945 (G3A49_07155, G3A49_17905), as in step 1 of module M00346.
2. 5,10-Methylenetetrahydrofolate <=> 5,10-Methenyltetrahydrofolate. 5,10-Methylenetetrahydrofolate + NADP+ <=> 5,10-Methenyltetrahydrofolate + NADPH (R01220, EC 1.5.1.5). Catalysed by methylenetetrahydrofolate dehydrogenase (NADP+) / methenyltetrahydrofolate cyclohydrolase: folD (G3A49_17920).
